Path2Models BMID000000141915: Primary bile acid biosynthesis
Organism: Lactobacillus plantarum (strain JDM1)
2 reactions and 8 genes.
The model assigns no subsystems; reactions are grouped by the KEGG pathway of their KEGG reaction, so a group may be only a fragment of its pathway. Arrows are two-way because the pipeline did not curate directions.

1. Glycocholate amidohydrolase, EC 3.5.1.24
   glycocholate + H2O <=> glycine + cholate  (intracellular)
   Genes: JDM1_0076 or JDM1_2068 or JDM1_2695 or JDM1_2822 or MetaCyc_GHFY_78_MONOMER or MetaCyc_GHFY_2138_MONOMER or MetaCyc_GHFY_2772_MONOMER or MetaCyc_GHFY_2900_MONOMER

2. Taurocholate amidohydrolase, EC 3.5.1.24
   H2O + Taurocholate <=> taurine + cholate  (intracellular)
   Genes: JDM1_0076 or JDM1_2068 or JDM1_2695 or JDM1_2822